Cardiolipin Biosynthesis CL(14:1(9Z)/15:1(11Z)/18:1(9Z)/23:1(9Z)) (SMP0010032, PW010890)

Organism: Saccharomyces cerevisiae
Category: Metabolite Pathway / Metabolic

Reactions
1. Hydrogen Ion + Glycerone phosphate + NADPH => NADP + Glycerol 3-phosphate
2. (2E)-Hexadecenoyl-CoA + Glycerol 3-phosphate => Coenzyme A + 1-palmitoylglycerol 3-phosphate; catalysed by Glycerol-3-phosphate O-acyltransferase (GPT2, SCT1)
3. Palmityl-CoA + 1-palmitoylglycerol 3-phosphate => Coenzyme A + PA(14:1(9Z)/15:1(11Z)); catalysed by oleoyl-CoA: lysophosphatidate acyltransferase (LOA1, ALE1, TGL4, SLC1, TGL5)
4. Transport: PA(14:1(9Z)/15:1(11Z)) [Mitochondrial Outer Membrane] => PA(14:1(9Z)/15:1(11Z)) [Inner Membrane]; transporter: Ups1/Mdm35p heterodimer (UPS1, MDM35)
5. Transport: PA(14:1(9Z)/15:1(11Z)) [Endoplasmic Reticulum] => PA(14:1(9Z)/15:1(11Z)) [Mitochondrial Outer Membrane]; transporter: ERMES COMPLEX (MMM1, MDM12, MDM10, MDM34)
6. Cytidine triphosphate + Hydrogen Ion + PA(14:1(9Z)/15:1(11Z)) => Pyrophosphate + CDP-DG(14:1(9Z)/15:1(11Z)); catalysed by Phosphatidate cytidylyltransferase (CDS1, TAM41); EC 2.7.7.41
7. Glycerol 3-phosphate + CDP-DG(14:1(9Z)/15:1(11Z)) => Cytidine monophosphate + PGP(16:0/16:0) + Hydrogen Ion; catalysed by CDP-diacylglycerol--glycerol-3-phosphate 3-phosphatidyltransferase (PGS1); EC 2.7.8.5
8. Water + PGP(16:0/16:0) => PG(16:0/16:0) + Phosphate; catalysed by Phosphatidylglycerophosphatase GEP4, mitochondrial (GEP4); EC 3.1.3.27
9. PG(16:0/16:0) + CDP-DG(18:1(9Z)/23:1(9Z)) => Cytidine monophosphate + Hydrogen Ion + CL(14:1(9Z)/15:1(11Z)/18:1(9Z)/23:1(9Z)); catalysed by Cardiolipin synthase (CMP-forming) (CRD1); EC 2.7.8.41
10. CL(14:1(9Z)/15:1(11Z)/18:1(9Z)/23:1(9Z)) => CL(14:1(9Z)/15:1(11Z)/18:1(9Z)/23:1(9Z)) (the change is not specified)
11. CL(14:1(9Z)/15:1(11Z)/18:1(9Z)/23:1(9Z)) => 1-MLCL(0:0/16:0/16:0/16:0); catalysed by lipase Cldp1 (CENPK1137D_3078)
12. 1-MLCL(0:0/16:0/16:0/16:0) => 2-MLCL(16:0/16:0/16:0/0:0)
13. 2-MLCL(16:0/16:0/16:0/0:0) => 2-MLCL(16:0/16:0/16:0/0:0) (the change is not specified)
14. 2-MLCL(16:0/16:0/16:0/0:0) => CL(14:1(9Z)/15:1(11Z)/18:1(9Z)/23:1(9Z)); catalysed by transacylase Taz1p (CENPK1137D_1833)

Proteins
Glycerol-3-phosphate O-acyltransferase 2 (GPT2, P36148); Glycerol-3-phosphate O-acyltransferase 1 (SCT1, P32784); acyl-CoA:lyso-phospholipid acyltransferase (ALE1, Q08548); Probable 1-acyl-sn-glycerol-3-phosphate acyltransferase (SLC1, P33333); Lipase 4 (TGL4, P36165); Lysophosphatidic acid:oleoyl-CoA acyltransferase 1 (LOA1, Q06508); Lipase 5 (TGL5, Q12043); CDP-diacylglycerol--glycerol-3-phosphate 3-phosphatidyltransferase (PGS1, P25578); Phosphatidate cytidylyltransferase, mitochondrial (TAM41, P53230); Phosphatidylglycerophosphatase GEP4, mitochondrial (GEP4, P38812); Protein UPS1, mitochondrial (UPS1, Q05776); Mitochondrial distribution and morphology protein 34 (MDM34, P53083); Phosphatidate cytidylyltransferase (CDS1, P38221); Mitochondrial distribution and morphology protein 35 (MDM35, O60200); Maintenance of mitochondrial morphology protein 1 (MMM1, P41800); Mitochondrial distribution and morphology protein 10 (MDM10, P18409); Mitochondrial distribution and morphology protein 12 (MDM12, Q92328); Cardiolipin synthase (CMP-forming) (CRD1, Q07560); lipase Cldp1 (CENPK1137D_3078, N1P9W4); transacylase Taz1p (CENPK1137D_1833, N1NWI7)

Metabolites
(2E)-Hexadecenoyl-CoA; 1-MLCL(0:0/16:0/16:0/16:0); 1-palmitoylglycerol 3-phosphate; 2-MLCL(16:0/16:0/16:0/0:0); CDP-DG(14:1(9Z)/15:1(11Z)); CDP-DG(18:1(9Z)/23:1(9Z)); CL(14:1(9Z)/15:1(11Z)/18:1(9Z)/23:1(9Z)); Coenzyme A; Cytidine monophosphate; Cytidine triphosphate; Glycerol 3-phosphate; Glycerone phosphate; Hydrogen Ion; NADP; NADPH; PA(14:1(9Z)/15:1(11Z)); PG(16:0/16:0); PGP(16:0/16:0); Palmityl-CoA; Phosphate; Pyrophosphate; Water

Summary
The biosynthesis of cardiolipin (CL) begins in the endoplasmic reticulum. Glycerone phosphate interacts with an NADPH resulting in the release of NADP and glycerol 3-phosphate. Glycerol 3-phosphate reacts with glycerol-3-phosphate O-acyltransferase resulting in the release of 1-acyl-sn-glycerol 3-phosphate (lysophosphatidic acid or LysoPA). The resulting compound reacts with an acyl-CoA via lysophosphatidate acyltransferase, resulting in the release of a phosphatidic acid (PA or 1,2-diacyl-sn-glycerol 3-phosphate). Phosphatidic acid is transported to the mitochondrial outer membrane. Once in, it gets transported into the mitochondrial inner membrane. The phosphatidic acid reacts with cytidine triphosphate through a phosphatidate cytidyltransferase resulting in the release of a CDP-diacylglycerol (CDP-DG). The resulting compound reacts with a glycerol 3-phosphate through a CDP-diacylglycerol-glycerol-3-phosphate 3-phosphatidyltransferase resulting in the release of cytidine monophosphate and phosphatidylglycerophosphate (PGP). PGP reacts with phosphatidylglycerophosphatase GEP4 resulting in the release of phosphatidylglycerol (PG). PG reacts with a CDP-DG through a cardiolipin synthase resulting in the release of CL and cytidine monophosphate. Cardiolipin remodelling begins with the removal of an acyl chain to form 1-monolysocardiolipin (1-MLCL) via the lipase Cld1p. This is followed by the enzyme Taz1p transferring an acyl chain from a phospholipid (e.g. phosphatidylcholine) to reform cardiolipin.

References
PMID 8196651, PMID 7961476, PMID 15210723, PMID 7476212, PMID 8789261, PMID 9169874, PMID 11544256, PMID 8196765, PMID 24374639, PMID 7608137, PMID 1332308, PMID 8972579, PMID 8203164